output (mishakula-group/BioEMMA_article): purine deoxyribonucleosides degradation I
Organism: an organism or community that the file does not name
13 reactions and 5 genes.

- H2O + H+ + Adenosine → NH3 + Inosine in the cytosol. Adenosine aminohydrolase (EC 3.5.4.4), encoded by BJKHBEAE_00369 or BJKHBEAE_00655.
- Phosphate + Inosine ⇌ Ribose 1-phosphate + HYXN in the cytosol. inosine:phosphate alpha-D-ribosyltransferase (EC 2.4.2.1), encoded by BJKHBEAE_00655 or BJKHBEAE_01301 or BJKHBEAE_02291.
- Phosphate + Deoxyinosine ⇌ HYXN + deoxyribose-1-phosphate in the cytosol. Deoxyinosine:orthophosphate ribosyltransferase (EC 2.4.2.2, 2.4.2.4), encoded by BJKHBEAE_00655 or BJKHBEAE_01301 or BJKHBEAE_02289 or BJKHBEAE_02291.
- Phosphate + Deoxyguanosine ⇌ Guanine + deoxyribose-1-phosphate in the cytosol. Deoxyguanosine:orthophosphate ribosyltransferase (EC 2.4.2.2, 2.4.2.4), encoded by BJKHBEAE_00655 or BJKHBEAE_01301 or BJKHBEAE_02289 or BJKHBEAE_02291.
- Phosphate + Guanosine ⇌ Ribose 1-phosphate + Guanine in the cytosol. guanosine:phosphate alpha-D-ribosyltransferase (EC 2.4.2.1), encoded by BJKHBEAE_00655 or BJKHBEAE_01301 or BJKHBEAE_02291.
- Phosphate + Adenosine ⇌ Adenine + Ribose 1-phosphate in the cytosol. Adenosine:phosphate alpha-D-ribosyltransferase (EC 2.4.2.1), encoded by BJKHBEAE_00655 or BJKHBEAE_01301 or BJKHBEAE_02291.
- Phosphate + Deoxyadenosine ⇌ Adenine + deoxyribose-1-phosphate in the cytosol. Deoxyadenosine:orthophosphate ribosyltransferase (EC 2.4.2.1), encoded by BJKHBEAE_00655 or BJKHBEAE_01301 or BJKHBEAE_02291.
- Phosphate + Deoxyuridine ⇌ Uracil + deoxyribose-1-phosphate in the cytosol. deoxyuridine:orthophosphate 2-deoxy-D-ribosyltransferase (EC 2.4.2.2, 2.4.2.4), encoded by BJKHBEAE_00655 or BJKHBEAE_01301 or BJKHBEAE_02289 or BJKHBEAE_02291.
- Phosphate + Nebularine ⇌ Ribose 1-phosphate + Purine in the cytosol. purine-nucleoside:phosphate ribosyltransferase (EC 2.4.2.1), encoded by BJKHBEAE_00655 or BJKHBEAE_01301 or BJKHBEAE_02291.
- Phosphate + N-Ribosylnicotinamide → H+ + Ribose 1-phosphate + Nicotinamide in the cytosol. N-Ribosylnicotinamide:orthophosphate ribosyltransferase (EC 2.4.2.1), encoded by BJKHBEAE_00655 or BJKHBEAE_01301 or BJKHBEAE_02291.
- Phosphate + Nicotinate D-ribonucleoside → H+ + Ribose 1-phosphate + Niacin in the cytosol. Nicotinate D-ribonucleoside:orthophosphate ribosyltransferase (EC 2.4.2.1), encoded by BJKHBEAE_00655 or BJKHBEAE_01301 or BJKHBEAE_02291.
- Phosphate + Xanthosine → Ribose 1-phosphate + XAN in the cytosol. Xanthosine:orthophosphate ribosyltransferase (EC 2.4.2.1), encoded by BJKHBEAE_00655 or BJKHBEAE_01301 or BJKHBEAE_02291.
- H2O + H+ + Deoxyadenosine → NH3 + Deoxyinosine in the cytosol. Deoxyadenosine aminohydrolase (EC 3.5.4.4), encoded by BJKHBEAE_00369 or BJKHBEAE_00655.

Genes: BJKHBEAE_00369, BJKHBEAE_00655, BJKHBEAE_01301, BJKHBEAE_02291, BJKHBEAE_02289